Others in Pseudomonas putida S16
Subsystem of AGORA2 Pseudomonas putida S16, a genome-scale metabolic model of Pseudomonas putida S16, version 2.01. It holds 4 reactions and 9 genes.
Reactions are grouped by the subsystem they have in other AGORA2 strains.

1. Malonate decarboxylase, EC 4.1.1.89
   Malonate + H+ -> Acetate + CO2  (cytoplasm)
   Genes: PPS_RS15355 and PPS_RS15335 and unknown genes and PPS_RS15345 and PPS_RS15340 and unknown gene
   MetaNetX MNXR8903

2. NADPH protein-disulfide oxidoreductase
   NADP+ + Protein dithiol <-> H+ + NADPH + Protein disulfide  (cytoplasm)
   Genes: PPS_RS02860 or PPS_RS18805
   MetaNetX MNXR7442

3. Tricarballylate oxidase
   Ubiquinone-8 + Tricarballylate -> cis-Aconitate + Ubiquinol-8  (cytoplasm)
   Genes: PPS_RS11785 and PPS_RS11790
   MetaNetX MNXR80843

4. Peptide-methionine thioredoxin-disulfide S-oxidoreductase
   H2O + Peptide-L-methionine + Oxidized thioredoxin <-> Peptide-L-methionine (R)-S-oxide + Reduced thioredoxin  (cytoplasm)
   Genes: PPS_RS07760
   MetaNetX MNXR85179

Genes: PPS_RS15355, PPS_RS15335, PPS_RS15345, PPS_RS15340, PPS_RS02860, PPS_RS18805, PPS_RS11785, PPS_RS11790, PPS_RS07760